Glycolysis / Gluconeogenesis in Burkholderia pseudomallei K96243
Subsystem of KBase model GCF_000011545.1, a genome-scale metabolic model of Burkholderia pseudomallei K96243. It holds 19 reactions and 34 genes.
The model file names no subsystems; reactions are grouped by the subsystem or pathway that their identifiers have in BiGG, VMH, KEGG or MetaCyc, so a group may be only a fragment of its pathway.

1. D-Glyceraldehyde-3-phosphate:NAD+ oxidoreductase(phosphorylating) (rxn00781_c0), EC 1.2.1.12, 1.2.1.59
   NAD + Phosphate + Glyceraldehyde3-phosphate ⇌ NADH + H+ + 1,3-Bisphospho-D-glycerate  (cytosol)
   Genes: BPSL2952
   KEGG R01061

2. ATP:3-phospho-D-glycerate 1-phosphotransferase (rxn01100_c0), EC 2.7.2.3
   ATP + 3-Phosphoglycerate ⇌ ADP + 1,3-Bisphospho-D-glycerate  (cytosol)
   Genes: BPSL0796
   KEGG R01512

3. 3-Phospho-D-glyceroyl phosphate phosphohydrolase (rxn01103_c0), EC 3.6.1.7
   H2O + 1,3-Bisphospho-D-glycerate → Phosphate + H+ + 3-Phosphoglycerate  (cytosol)
   Genes: BPSS2164
   KEGG R01515

4. 2-Phospho-D-glycerate 2,3-phosphomutase (rxn01106_c0), EC 5.4.2.1, 5.4.2.11, 5.4.2.12
   2-Phospho-D-glycerate ⇌ 3-Phosphoglycerate  (cytosol)
   Genes: BPSL0443
   KEGG R01518

5. GTP:oxaloacetate carboxy-lyase (adding GTP;phosphoenolpyruvate-forming) (rxn00305_c0), EC 4.1.1.32
   Oxaloacetate + GTP → CO2 + GDP + Phosphoenolpyruvate  (cytosol)
   Genes: BPSL1324
   KEGG R00431

6. ATP:pyruvate 2-O-phosphotransferase (rxn00148_c0), EC 2.7.1.40
   ATP + Pyruvate ⇌ ADP + Phosphoenolpyruvate + H+  (cytosol)
   Genes: BPSL0797 and BPSS0128
   KEGG R00200

7. 2-phospho-D-glycerate hydro-lyase (phosphoenolpyruvate-forming) (rxn00459_c0), EC 4.2.1.11
   2-Phospho-D-glycerate ⇌ H2O + Phosphoenolpyruvate  (cytosol)
   Genes: BPSL2270
   KEGG R00658

8. (S)-Lactate:NAD+ oxidoreductase (rxn00499_c0), EC 1.1.1.27
   NAD + L-Lactate ⇌ NADH + Pyruvate + H+  (cytosol)
   Genes: BPSS2125 and BPSS1800 and BPSS1560
   KEGG R00703

9. pyruvate:thiamin diphosphate acetaldehydetransferase (decarboxylating) (rxn00011_c0), EC 1.2.4.1, 2.2.1.6, 4.1.1.1
   Pyruvate + TPP + H+ → CO2 + 2-Hydroxyethyl-ThPP  (cytosol)
   Genes: (BPSL1196 and BPSL1197) or (BPSS1711 and BPSL2301)
   KEGG R00014

10. 2-(alpha-Hydroxyethyl)thiamine diphosphate:lipoamide (rxn02342_c0), EC 1.2.4.1
   Lipoamide + 2-Hydroxyethyl-ThPP ⇌ TPP + S-Acetyldihydrolipoamide  (cytosol)
   Genes: BPSS1711 and BPSL2301
   KEGG R03270

11. acetyl-CoA:enzyme N6-(dihydrolipoyl)lysine S-acetyltransferase (rxn01871_c0), EC 2.3.1.12
   Acetyl-CoA + Dihydrolipoamide ⇌ CoA + S-Acetyldihydrolipoamide  (cytosol)
   Genes: BPSL2300
   KEGG R02569

12. D-glyceraldehyde-3-phosphate aldose-ketose-isomerase (rxn00747_c0), EC 5.3.1.1
   Glyceraldehyde3-phosphate ⇌ Glycerone-phosphate  (cytosol)
   Genes: BPSL1209
   KEGG R01015

13. ATP:beta-D-glucose 6-phosphotransferase (rxn01169_c0), EC 2.7.1.1, 2.7.1.2
   ATP + beta-D-Glucose ⇌ ADP + H+ + beta-D-Glucose 6-phosphate  (cytosol)
   Genes: BPSL2614
   KEGG R01600

14. beta-D-Glucose 6-phosphate ketol-isomerase (rxn02380_c0), EC 5.3.1.9
   beta-D-Glucose 6-phosphate ⇌ D-fructose-6-phosphate  (cytosol)
   Genes: BPSL1413
   KEGG R03321

15. alpha-D-Glucose 6-phosphate ketol-isomerase (rxn01977_c0), EC 5.1.3.15, 5.3.1.9
   D-glucose-6-phosphate ⇌ beta-D-Glucose 6-phosphate  (cytosol)
   Genes: BPSL1413
   KEGG R02739

16. Ethanol:NAD+ oxidoreductase (rxn00543_c0), EC 1.1.1.1, 1.1.1.71
   NAD + Ethanol ⇌ NADH + H+ + Acetaldehyde  (cytosol)
   Genes: BPSL0192 and BPSL2002 and BPSS1918 and BPSL2701 and BPSS1944
   KEGG R00754

17. Acetaldehyde:NAD+ oxidoreductase (rxn00506_c0), EC 1.2.1.3, 1.2.1.5
   H2O + NAD + Acetaldehyde → NADH + Acetate + 2 H+  (cytosol)
   Genes: BPSL3369 and BPSL0222 and BPSL1647 and BPSL1020 and BPSS1878 and BPSS0904
   KEGG R00710

18. Acetate:CoA ligase (AMP-forming) (rxn00175_c0), EC 6.2.1.1
   ATP + CoA + Acetate ⇌ PPi + AMP + Acetyl-CoA + H+  (cytosol)
   Genes: BPSL1380 and BPSS0375 and BPSS0618
   KEGG R00235

19. alpha-D-Glucose 1-phosphate 1,6-phosphomutase (rxn00704_c0), EC 5.4.2.2, 5.4.2.5
   Glucose-1-phosphate ⇌ D-glucose-6-phosphate  (cytosol)
   Genes: BPSL2666
   KEGG R08639